One subsystem of 1033743.3 (emmamglass/ProbioticsAndWomensHealth), a genome-scale metabolic model of Paenibacillus senegalensis JC66: 20 reactions and 40 genes.
The model file names no subsystems; reactions are grouped by the subsystem or pathway that their identifiers have in BiGG, VMH, KEGG or MetaCyc, so a group may be only a fragment of its pathway.
Gene identifiers with a prefix, such as ppsc:EHS13_19220, appear to be sequence matches in KEGG and can belong to other species.

- 2-Oxoglutarate + L-Tyrosine <-> p-hydroxyphenylpyruvate + L-Glutamate in the cytosol. Tyrosine Transaminase (EC 2.6.1.1, 2.6.1.5, 2.6.1.57), encoded by ppsc:EHS13_19220 or ndp:E2C04_01580 or tphg:FUT81_09625 or mdv:C5Q96_00430 or pchi:PC41400_08650.
- 2-Succinyl-5-enolpyruvyl-6-hydroxy-3-cyclohexene-1-carboxylate -> SHCHC + Pyruvate in the cytosol. 5-Enolpyruvoyl-6-Hydroxy-2-Succinylcyclohex-3-Ene-1-Carboxylate Pyruvate-Lyase [(1R,6R)-6-Hydroxy-2-Succinylcyclohexa-2,4-Diene-1-Carboxylate-Forming] (EC 4.2.99.20), encoded by oac:Oscil6304_1887.
- SHCHC -> Succinylbenzoate + H2O in the cytosol. (1R,6R)-6-hydroxy-2-succinylcyclohexa-2,4-diene-1-carboxylate hydrolyase (2-succinylbenzoate-forming) (EC 4.2.1.113), encoded by pbj:VN24_23500.
- 4-Hydroxybenzoyl-CoA + H2O -> 4-Hydroxybenzoate + CoA + H+ in the cytosol. 4-Hydroxybenzoyl-CoA hydrolase (EC 3.1.2.23), encoded by plg:NCTC10937_01537.
- Farnesylfarnesylgeraniol + 4-Hydroxybenzoate -> 3-Octaprenyl-4-hydroxybenzoate + PPi + H+ in the cytosol. All-Trans-Octaprenyl-Diphosphate:4-Hydroxybenzoate 3-Octaprenyltransferase (EC 2.5.1.-, 2.5.1.39), encoded by ppsc:EHS13_19290.
- Polyprenyl diphosphate + 4-Hydroxybenzoate <-> PPi + H+ + 4-Hydroxy-3-polyprenylbenzoate in the cytosol. Polyisopentenylpyrolinate:4-hydroxybenzoate nonaprenyltransferase (EC 2.5.1.-, 2.5.1.39), encoded by ppsc:EHS13_19290.
- 2-Polyprenylphenol + CO2 <-> 4-Hydroxy-3-polyprenylbenzoate + H+ in the cytosol. 4-hydroxy-3-polyprenylbenzoate carboxy-lyase (EC 4.1.1.-), encoded by ppsc:EHS13_19285 or paef:R50345_10015.
- 2-Octaprenyl-3-methyl-5-hydroxy-6-methoxy-1,4-benzoquinone + S-Adenosyl-L-methionine <-> Ubiquinone-8 + S-Adenosyl-homocysteine + 3 H+ in the cytosol. R05614 (EC 2.1.1.64), encoded by bhan:CGC63_11090 or deu:DBW_2839 or hch:HCH_03238 or asx:CDL62_03125 or ocd:FHY55_03655 or pfus:ADJ77_10820 or malu:KU6B_46210.
- 2-Octaprenyl-6-hydroxyphenol + S-Adenosyl-L-methionine <-> 2-Octaprenyl-6-methoxyphenol + S-Adenosyl-homocysteine + H+ in the cytosol. S-Adenosyl-L-Methionine:3-(All-Trans-Octaprenyl)Benzene-1,2-Diol 2-O-Methyltransferase (EC 2.1.1.222), encoded by bhan:CGC63_11090 or deu:DBW_2839 or hch:HCH_03238 or asx:CDL62_03125 or ocd:FHY55_03655 or pfus:ADJ77_10820 or malu:KU6B_46210.
- 3-Polyprenylcatechol + S-Adenosyl-L-methionine <-> 2-Polyprenyl-6-methoxyphenol + S-Adenosyl-homocysteine + H+ in the cytosol. S-Adenosyl-L-Methionine:3-Polyprenylcatechol 1-O-Methyltransferase; (EC 2.1.1.-, 2.1.1.222), encoded by bhan:CGC63_11090 or deu:DBW_2839 or hch:HCH_03238 or asx:CDL62_03125 or ocd:FHY55_03655 or pfus:ADJ77_10820 or malu:KU6B_46210.
- 2-Polyprenyl-3-methyl-5-hydroxy-6-methoxy-1,4-benzoquinone + S-Adenosyl-L-methionine <-> S-Adenosyl-homocysteine + Q in the cytosol. R08781 (EC 2.1.1.114, 2.1.1.64), encoded by bhan:CGC63_11090 or deu:DBW_2839 or hch:HCH_03238 or asx:CDL62_03125 or ocd:FHY55_03655 or pfus:ADJ77_10820 or malu:KU6B_46210.
- 2-Polyprenyl-6-methoxy-1,4-benzoquinone + S-Adenosyl-L-methionine <-> 2-Polyprenyl-3-methyl-6-methoxy-1,4-benzoquinone + S-Adenosyl-homocysteine + H+ in the cytosol. R08774 (EC 2.1.1.201), encoded by ttj:TTHA1854 or crs:FQB35_03005 or fae:FAES_pFAES01094 or clc:Calla_0124 or dml:Dmul_07870 or pnp:IJ22_23040 or nvr:FEJ81_21055 or gbm:Gbem_1026.
- 2dmmq7 + S-Adenosyl-L-methionine <-> S-Adenosyl-homocysteine + H+ + mql7 in the cytosol. S-Adenosyl-L-Methione:Demethylmenaquinone Methyltransferase (EC 2.1.1.163), encoded by ttj:TTHA1854 or crs:FQB35_03005 or fae:FAES_pFAES01094 or clc:Calla_0124 or dml:Dmul_07870 or pnp:IJ22_23040 or nvr:FEJ81_21055 or gbm:Gbem_1026.
- Demethylmenaquinol + S-Adenosyl-L-methionine <-> S-Adenosyl-homocysteine + H+ + Menaquinol in the cytosol. S-adenosyl-L-methione:demethylmenaquinol methyltransferase (EC 2.1.1.163), encoded by ttj:TTHA1854 or crs:FQB35_03005 or fae:FAES_pFAES01094 or clc:Calla_0124 or dml:Dmul_07870 or pnp:IJ22_23040 or nvr:FEJ81_21055 or gbm:Gbem_1026.
- mql7 + NADH + H+ <-> Menaquinol + NAD in the cytosol. Nadh:Menaquinone Oxidoreductase (EC 1.6.5.2), encoded by sbh:SBI_03094 or bli:BL07000 or jte:ASJ30_00605 or gmc:GY4MC1_3245 or paeh:H70357_22340 or pxl:BS614_17160 or pact:CA264_10595.
- 2-Octaprenyl-6-methoxy-1,4-benzoquinone + S-Adenosyl-L-methionine -> 2-Octaprenyl-3-methyl-6-methoxy-1,4-benzoquinone + S-Adenosyl-homocysteine + H+ in the cytosol. rxn03397_c (EC 2.1.1.201), encoded by ttj:TTHA1854 or crs:FQB35_03005 or fae:FAES_pFAES01094 or clc:Calla_0124 or dml:Dmul_07870 or pnp:IJ22_23040 or nvr:FEJ81_21055 or gbm:Gbem_1026.
- Demethylphylloquinone + S-Adenosyl-L-methionine -> Vitamin K1 + S-Adenosyl-homocysteine + H+ in the cytosol. rxn04674 (EC 2.1.1.163), encoded by ttj:TTHA1854 or crs:FQB35_03005 or fae:FAES_pFAES01094 or clc:Calla_0124 or dml:Dmul_07870 or pnp:IJ22_23040 or nvr:FEJ81_21055 or gbm:Gbem_1026.
- Futalosine + H2O <-> Dehypoxanthine futalosine + HYXN in the cytosol. futalosine ribohydrolase (EC 3.2.2.26), encoded by pmq:PM3016_7383.
- Dehypoxanthine futalosine -> Cyclic de-hypoxanthine futalosine + 2 H+ in the cytosol. R08588 (EC 1.21.-.-), encoded by plv:ERIC2_c35250 or cthm:CFE_1273 or tts:Ththe16_1102 or ank:AnaeK_0399.
- 2-Methyl-6-phytylquinol + S-Adenosyl-L-methionine -> 2,3-Dimethyl-5-phytylquinol + S-Adenosyl-homocysteine + H+ in the cytosol. R07501 (EC 2.1.1.-, 2.1.1.295), encoded by ppac:PAP_07330 or scar:DWB96_02690.

Genes: ppsc:EHS13_19220, ndp:E2C04_01580, tphg:FUT81_09625, mdv:C5Q96_00430, pchi:PC41400_08650, oac:Oscil6304_1887, plg:NCTC10937_01537, pbj:VN24_23500, sbh:SBI_03094, bli:BL07000, jte:ASJ30_00605, gmc:GY4MC1_3245, paeh:H70357_22340, pxl:BS614_17160, pact:CA264_10595, ppsc:EHS13_19285, paef:R50345_10015, ppsc:EHS13_19290, bhan:CGC63_11090, deu:DBW_2839, hch:HCH_03238, asx:CDL62_03125, ocd:FHY55_03655, pfus:ADJ77_10820, malu:KU6B_46210, ttj:TTHA1854, crs:FQB35_03005, fae:FAES_pFAES01094, clc:Calla_0124, dml:Dmul_07870, pnp:IJ22_23040, nvr:FEJ81_21055, gbm:Gbem_1026, pmq:PM3016_7383, plv:ERIC2_c35250, cthm:CFE_1273, tts:Ththe16_1102, ank:AnaeK_0399, ppac:PAP_07330, scar:DWB96_02690

Subsystem: Ubiquinone and other terpenoid-quinone biosynthesis